Phylloquinone biosynthesis in an organism or community that the file does not name
Subsystem of Model Exported from COBRA Toolbox (emilpaulitz/PCM), a genome-scale metabolic model of an organism or community that the file does not name. It holds 11 reactions and 2 genes.

reaction | equation | compartment | EC | gene rule | PMID
(1R,6R)-6-hydroxy-2-succinylcyclohexa-2,4-diene-1-carboxylate hydrolyase (2-succinylbenzoate-forming) | (1R,6R)-6-Hydroxy-2-succinylcyclohexa-2,4-diene-1-carboxylate → H2O, water + 2-Succinylbenzoate | chloroplast | 4.2.1.113 | At1g68890/At1g68900 | -
R12254 | O2, oxygen + 2 1,4-Dihydroxy-2-naphthoate ⇌ 2 H2O, water + 2 2-Carboxy-1,4-naphthoquinone | chloroplast | - | - | -
1,4-dihydroxy-2-naphthoyl-CoA hydrolase | H2O, water + 1,4-Dihydroxy-2-naphthoyl-CoA ⇌ CoA + 4 H+, proton + 1,4-Dihydroxy-2-naphthoate | chloroplast | 3.1.2.28 | - | -
2-succinyl-5-enolpyruvyl-6-hydroxy-3-cyclohexene-1-carboxylate synthase | alpha-Ketoglutarate, 2-Oxoglutarate + 2 H+, proton + Isochorismate → CO2, carbon dioxide + 2-Succinyl-5-enolpyruvyl-6-hydroxy-3-cyclohexene-1-carboxylate | chloroplast | 2.2.1.9 | At1g68890/At1g68900 | -
2-succinyl-6-hydroxy-2,4-cyclohexadiene-1-carboxylate synthase | 2-Succinyl-5-enolpyruvyl-6-hydroxy-3-cyclohexene-1-carboxylate → Pyruvate + H+, proton + (1R,6R)-6-Hydroxy-2-succinylcyclohexa-2,4-diene-1-carboxylate | chloroplast | 4.2.99.20 | At1g68890/At1g68900 | -
O-succinylbenzoate:CoA ligase (AMP-forming) | Adenosine 5-triphosphate + CoA + 3 H+, proton + 2-Succinylbenzoate → Diphosphate, Pyrophosphate + Adenosine 5-monophosphate + 2-Succinylbenzoyl-CoA | chloroplast | 6.2.1.26 | At1g30520 | -
4-(2-carboxyphenyl)-4-oxobutanoyl-CoA dehydratase (cyclizing) | 2-Succinylbenzoyl-CoA → H2O, water + 1,4-Dihydroxy-2-naphthoyl-CoA | chloroplast | 4.1.3.36 | - | -
dithiothreitol reductase; mechanism unknown; required forphylloquinone biosynthesis | NADPH + H+, proton + Oxidized dithiothreitol → NADP+ + Dithiothreitol | chloroplast | - | - | -
phylloquinone:oxidized-dithiothreitol oxidoreductase | Vitamin K1 epoxide + Dithiothreitol → H2O, water + Phylloquinone + Oxidized dithiothreitol | chloroplast | 1.17.4.4 | - | -
peptidyl-glutamate 4-carboxylase (2-methyl-3-phytyl-1,4-naphthoquinone-epoxidizing) | O2, oxygen + CO2, carbon dioxide + Phylloquinol + Gla protein precursor → H2O, water + Vitamin K1 epoxide + Gla protein | chloroplast | 4.1.1.90 | - | -
recycling of Gla protein precursor; mechanism unknown; required for phylloquinone biosynthesis | Gla protein → CO2, carbon dioxide + Gla protein precursor | chloroplast | - | - | -